Chloroalkane and chloroalkene degradation - Bacillus thuringiensis serovar kurstaki YBT-1520
KEGG pathway bthr00625
Organism: Bacillus thuringiensis serovar kurstaki YBT-1520 (Prokaryotes > Bacteria > Bacilli > Bacillus)
Genes are placed on KEGG's reference pathway by orthology. The organism may not use every step.
Only part of this genome's gene assignments is listed here.
Class: Metabolism > Xenobiotics biodegradation and metabolism

Reactions
  Chloroacetaldehyde => Chloroacetic acid. Chloroacetaldehyde + NAD+ + H2O <=> Chloroacetic acid + NADH + H+ (R05286, EC 1.2.1.3). Catalysed by aldehyde dehydrogenase (NAD+): YBT1520_07520, YBT1520_15510, YBT1520_18880.
  Chloroacetic acid => Glycolate. Chloroacetic acid + H2O <=> Glycolate + Hydrochloric acid (R05287, EC 3.8.1.2). Catalysed by 2-haloacid dehalogenase: YBT1520_17705, YBT1520_28845.
  trans-3-Chloro-2-propene-1-ol => trans-3-Chloroallyl aldehyde. trans-3-Chloro-2-propene-1-ol + NAD+ <=> trans-3-Chloroallyl aldehyde + NADH + H+ (R05233, EC 1.1.1.1). Catalysed by S-(hydroxymethyl)glutathione dehydrogenase / alcohol dehydrogenase: YBT1520_14035; acetaldehyde dehydrogenase / alcohol dehydrogenase: YBT1520_23205; alcohol dehydrogenase, propanol-preferring: YBT1520_12265.
  trans-3-Chloroallyl aldehyde => trans-3-Chloroacrylic acid. trans-3-Chloroallyl aldehyde + H2O <=> trans-3-Chloroacrylic acid + 2 H+ (R05237, EC 1.2.1.3). Catalysed by aldehyde dehydrogenase (NAD+): YBT1520_07520, YBT1520_15510, YBT1520_18880.
  cis-3-Chloro-2-propene-1-ol => cis-3-Chloroallyl aldehyde. cis-3-Chloro-2-propene-1-ol + NAD+ <=> cis-3-Chloroallyl aldehyde + NADH + H+ (R05234, EC 1.1.1.1). Catalysed by S-(hydroxymethyl)glutathione dehydrogenase / alcohol dehydrogenase: YBT1520_14035; acetaldehyde dehydrogenase / alcohol dehydrogenase: YBT1520_23205; alcohol dehydrogenase, propanol-preferring: YBT1520_12265.
  cis-3-Chloroallyl aldehyde => cis-3-Chloroacrylic acid. cis-3-Chloroallyl aldehyde + H2O <=> cis-3-Chloroacrylic acid + 2 H+ (R05238, EC 1.2.1.3). Catalysed by aldehyde dehydrogenase (NAD+): YBT1520_07520, YBT1520_15510, YBT1520_18880.
